Aminosugar metabolism in Bacteroides sp 20 3
Subsystem of AGORA2 Bacteroides sp 20 3, a genome-scale metabolic model of Bacteroides sp 20 3, version 2.01. It holds 17 reactions and 27 genes.

1. Hexosaminidase, EC 3.2.1.52
   N,N-diacetylchitobiose + H2O <-> 2 N-acetyl-D-glucosamine  (cytosol)
   Genes: 469591.4.peg.1415 or 469591.4.peg.2485 or 469591.4.peg.3124 or (469591.4.peg.3326 and 469591.4.peg.4195)

2. N-Acetylglucosamine 2-Epimerase, EC 5.1.3.8
   N-acetyl-D-glucosamine <-> N-acetyl-D-mannosamine  (cytosol)
   Genes: 469591.4.peg.1423 or 469591.4.peg.4190

3. N-acetylneuraminate synthase, EC 2.5.1.56, 4.1.3.19
   N-acetyl-D-mannosamine + H2O + Phosphoenolpyruvate -> N-acetylneuraminate + phosphate  (cytosol)
   Genes: 469591.4.peg.2224

4. N-Acetylneuraminate lyase, EC 4.1.3.3
   N-acetylneuraminate -> N-acetyl-D-mannosamine + Pyruvate  (cytosol)
   Genes: 469591.4.peg.4189

5. UDP-N-acetyl-D-glucosamine 2-epimerase (Hydrolysis), EC 3.2.1.183, 5.1.3.14, 5.1.3.7
   H2O + UDP-N-acetyl-alpha-D-glucosamine(2-) <-> N-acetyl-D-mannosamine + H+ + UDP  (cytosol)
   Genes: 469591.4.peg.2097 or 469591.4.peg.3063 or 469591.4.peg.343

6. CMP Sialic Acid Synthase, EC 2.7.7.43
   N-acetylneuraminate + CTP -> CMP-N-acetyl-beta-neuraminate(2-) + Diphosphate  (cytosol)
   Genes: 469591.4.peg.2222 or 469591.4.peg.344

7. N-acetylmannosamine 6-phosphate epimerase, EC 5.1.3.9
   N-acetyl-D-mannosamine 6-phosphate(2-) <-> N-acetyl-D-glucosamine 6-phosphate(2-)  (cytosol)
   Genes: 469591.4.peg.1805

8. N-Acetylglucosamine-6-Phosphate Deacetylase, EC 3.5.1.25
   N-acetyl-D-glucosamine 6-phosphate(2-) + H2O -> Acetate + D-Glucosamine 6-phosphate  (cytosol)
   Genes: (469591.4.peg.1154 and 469591.4.peg.1155) or 469591.4.peg.140

9. Glucosamine-6-Phosphate Deaminase, EC 3.5.99.6
   D-Glucosamine 6-phosphate + H2O -> D-Fructose 6-phosphate + Ammonium  (cytosol)
   Genes: 469591.4.peg.1156 or 469591.4.peg.635

10. Glutamine-Fructose-6-Phosphate Transaminase, EC 2.6.1.16
   D-Fructose 6-phosphate + L-glutamine -> D-Glucosamine 6-phosphate + L-glutamate  (cytosol)

11. CDPglucose 4,6-hydro-lyase, EC 4.2.1.45
   CDPglucose -> CDP-4-dehydro-6-deoxy-D-glucose + H2O  (cytosol)
   Genes: 469591.4.peg.2292

12. UDP-N-Acetylglucosamine Diphosphorylase, EC 2.7.7.23
   N-Acetyl-D-glucosamine 1-phosphate + H+ + UTP -> Diphosphate + UDP-N-acetyl-alpha-D-glucosamine(2-)  (cytosol)
   Genes: 469591.4.2474_5_4.peg

13. UDP-N-acetylglucosamine 2-epimerase, EC 5.1.3.14
   UDP-N-acetyl-alpha-D-glucosamine(2-) <-> UDP-N-acetyl-D-mannosamine  (cytosol)
   Genes: 469591.4.peg.2097 or 469591.4.peg.3063 or 469591.4.peg.343

14. UDP-N-Acetylglucosamine 4-Epimerase, EC 5.1.3.7
   UDP-N-acetyl-alpha-D-glucosamine(2-) <-> UDP-N-acetyl-D-galactosamine(2-)  (cytosol)
   Genes: 469591.4.peg.3604

15. UDP-N-acetylglucosamine acyltransferase, EC 2.3.1.129
   (R)-3-Hydroxytetradecanoyl-[acyl-carrier protein] + UDP-N-acetyl-alpha-D-glucosamine(2-) <-> acyl carrier protein + UDP-3-O-(3-hydroxytetradecanoyl)-N-acetylglucosamine  (cytosol)
   Genes: 469591.4.peg.3730 or 469591.4.peg.3983

16. UDP-N-acetylglucosamine 1-carboxyvinyltransferase (EC 2.5.1.7)
   Phosphoenolpyruvate + UDP-N-acetyl-alpha-D-glucosamine(2-) <-> phosphate + UDP-N-acetyl-3-O-(1-carboxyvinyl)-D-glucosamine  (cytosol)
   Genes: 469591.4.peg.3636

17. UDPgalactopyranose mutase, EC 5.4.99.9
   UDP-D-galactose(2-) -> UDP-D-galacto-1,4-furanose  (cytosol)
   Genes: 469591.4.peg.1236

Genes: 469591.4.peg.1423, 469591.4.peg.4190, 469591.4.peg.2224, 469591.4.peg.4189, 469591.4.peg.1154, 469591.4.peg.1155, 469591.4.peg.140, 469591.4.peg.1415, 469591.4.peg.2485, 469591.4.peg.3124, 469591.4.peg.3326, 469591.4.peg.4195, 469591.4.peg.1805, 469591.4.peg.2292, 469591.4.peg.2222, 469591.4.peg.344, 469591.4.peg.1156, 469591.4.peg.635, 469591.4.peg.2097, 469591.4.peg.3063, 469591.4.peg.343, 469591.4.peg.3604, 469591.4.peg.3730, 469591.4.peg.3983, 469591.4.peg.3636, 469591.4.2474_5_4.peg, 469591.4.peg.1236